# Phosphonate and phosphinate metabolism - Klebsiella aerogenes EA1509E
KEGG pathway ear00440
Organism: Klebsiella aerogenes EA1509E (Prokaryotes > Bacteria > Enterobacteria > Klebsiella)
Derived from the reference map by orthology, which does not show that the pathway is active here.
Class: Metabolism > Metabolism of other amino acids

Reactions:
  Phosphonoacetaldehyde => Acetaldehyde. Phosphonoacetaldehyde + H2O <=> Acetaldehyde + Orthophosphate (R00747, EC 3.11.1.1). Catalysed by phosphonoacetaldehyde hydrolase: CCG32638.
  Methylphosphonate => alpha-D-Ribose 1-methylphosphonate 5-triphosphate. ATP + Methylphosphonate <=> alpha-D-Ribose 1-methylphosphonate 5-triphosphate + Adenine (R10185, EC 2.7.8.37). Catalysed by alpha-D-ribose 1-methylphosphonate 5-triphosphate synthase subunit PhnL: CCG32247; alpha-D-ribose 1-methylphosphonate 5-triphosphate synthase subunit PhnI: CCG32244; alpha-D-ribose 1-methylphosphonate 5-triphosphate synthase subunit PhnH: CCG32243; alpha-D-ribose 1-methylphosphonate 5-triphosphate synthase subunit PhnG: CCG32242.
  alpha-D-Ribose 1-methylphosphonate 5-triphosphate => alpha-D-Ribose 1-methylphosphonate 5-phosphate. alpha-D-Ribose 1-methylphosphonate 5-triphosphate + H2O <=> alpha-D-Ribose 1-methylphosphonate 5-phosphate + Diphosphate (R10186, EC 3.6.1.63). Catalysed by alpha-D-ribose 1-methylphosphonate 5-triphosphate diphosphatase: CCG32248.
  alpha-D-Ribose 1-methylphosphonate 5-phosphate => Methane + alpha-D-Ribose 1,2-cyclic phosphate 5-phosphate. alpha-D-Ribose 1-methylphosphonate 5-phosphate + S-Adenosyl-L-methionine + Reduced acceptor <=> alpha-D-Ribose 1,2-cyclic phosphate 5-phosphate + Methane + L-Methionine + 5'-Deoxyadenosine + Acceptor (R10204, EC 4.7.1.1). Catalysed by alpha-D-ribose 1-methylphosphonate 5-phosphate C-P lyase: CCG32245.
  alpha-D-Ribose 1,2-cyclic phosphate 5-phosphate => D-Ribose 1,5-bisphosphate. alpha-D-Ribose 1,2-cyclic phosphate 5-phosphate + H2O <=> D-Ribose 1,5-bisphosphate (R10205, EC 3.1.4.55). Catalysed by phosphoribosyl 1,2-cyclic phosphate phosphodiesterase: CCG32250.
  2-Aminoethylphosphonate => Phosphonoacetaldehyde. 2-Aminoethylphosphonate + Pyruvate <=> Phosphonoacetaldehyde + L-Alanine (R04152, EC 2.6.1.37). Catalysed by 2-aminoethylphosphonate-pyruvate transaminase: CCG32639.
